One subsystem of SRR9275203.asm1 (Gibbons-Lab/2021_microbiome_course_data), a genome-scale metabolic model of an organism or community that the file does not name: 11 reactions and 7 genes.
The model file names no subsystems; reactions are grouped by the subsystem or pathway that their identifiers have in BiGG, VMH, KEGG or MetaCyc, so a group may be only a fragment of its pathway.

1. DGTP:pyruvate 2-O-phosphotransferase, cytosol, EC 2.7.1.40
   DGDP + H+ + Phosphoenolpyruvate → DGTP + Pyruvate  (cytosol)
   Genes: k141_48_144
   Rhea 30791, 30792; KEGG R01858; MetaNetX MNXR95613

2. ANTDR
   ATP + Reduced FMN → DATP + FMN C17H19N4O9P + H2O  (cytosol)
   Genes: k141_67_15

3. AP3S
   ADP + ATP + 4 H+ → P1,P3-Bis(5-adenosyl) triphosphate + Diphosphate  (cytosol)
   Genes: k141_30_142

4. TPHAP
   H2O + P1,P3-Bis(5-adenosyl) triphosphate → ADP + AMP + 5 H+  (cytosol)

5. ATAH_1
   Allantoate + H2O ⇌ (-)-Ureidoglycolate + Urea  (cytosol)

6. Deoxyguanosine kinase, EC 2.7.1.113, 2.7.1.145, 2.7.1.74
   ATP + Deoxyguanosine → ADP + DGMP + H+  (cytosol)
   Genes: k141_38_132
   Rhea 19201, 19202; KEGG R01967; MetaNetX MNXR97323

7. GDPDPKE
   ATP + GTP + 6 H+ → AMP + PppGpp  (cytosol)
   Genes: k141_52_41 or k141_52_69

8. GDTPR
   H2O + PppGpp → 8 H+ + Phosphate + Guanosine 3',5'-bis(diphosphate)  (cytosol)
   Genes: k141_38_7 or k141_52_69

9. PPGPPDPE
   H2O + PppGpp → GTP + 7 H+ + Diphosphate  (cytosol)
   Genes: k141_52_41

10. RNTR2_2
   Reduced FMN + GTP → DGTP + FMN C17H19N4O9P + H2O  (cytosol)
   Genes: k141_67_15

11. DATP:pyruvate O2-phosphotransferase Purine metabolism EC:2.7.1.40
   DADP + H+ + Phosphoenolpyruvate → DATP + Pyruvate  (cytosol)
   Genes: k141_48_144
   Rhea 30727, 30728; KEGG R01138; MetaNetX MNXR97145

Genes: k141_48_144, k141_67_15, k141_30_142, k141_38_132, k141_52_41, k141_52_69, k141_38_7

Subsystem: Purine metabolism